Path2Models BMID000000142575: Cysteine and methionine metabolism
Organism: Streptomyces hygroscopicus subsp. jinggangensis TL01
29 reactions and 31 genes.
The model assigns no subsystems; reactions are grouped by the KEGG pathway of their KEGG reaction, so a group may be only a fragment of its pathway. Arrows are two-way because the pipeline did not curate directions.

1. L-serine hydro-lyase (adding homocysteine; L-cystathionine-forming) (MNXR1363_i), EC 4.2.1.22
   H2O + L-cystathionine dizwitterion <-> homocysteine zwitterion + L-serine  (intracellular)
   Genes: SHJGH_4312
   KEGG R01290

2. 5-Methyltetrahydrofolate:L-homocysteine S-methyltransferase (MNXR3495_i), EC 2.1.1.13, 2.1.1.14
   L-methionine zwitterion + (6S)-5,6,7,8-tetrahydrofolate <-> homocysteine zwitterion + 5-methyltetrahydrofolate(2-)  (intracellular)
   Genes: SHJGH_2860 or SHJGH_6968
   KEGG R00946

3. L-cystathionine L-homocysteine-lyase (deaminating; pyruvate-forming) (MNXR1361_i), EC 4.4.1.8
   H2O + L-cystathionine dizwitterion <-> homocysteine zwitterion + NH4(+) + pyruvate  (intracellular)
   Genes: SHJGH_8144
   KEGG R01286

4. S-Adenosyl-L-homocysteine hydrolase (MNXR578_i), EC 3.3.1.1
   S-adenosyl-L-homocysteine + H2O <-> homocysteine zwitterion + adenosine  (intracellular)
   Genes: SHJGH_0706 or SHJGH_4251
   KEGG R00192

5. S-Adenosyl-L-methionine:L-homocysteine S-methyltransferase (MNXR2929_i), EC 2.1.1.-, 2.1.1.10
   H(+) + S-adenosyl-L-homocysteine + L-methionine zwitterion <-> homocysteine zwitterion + S-adenosyl-L-methionine  (intracellular)
   Genes: SHJGH_6968 or SHJGH_2860
   KEGG R00650

6. ATP:L-methionine S-adenosyltransferase (MNXR3487_i), EC 2.5.1.6
   H2O + ATP + L-methionine zwitterion <-> diphosphate(3-) + S-adenosyl-L-methionine + phosphate  (intracellular)
   Genes: SHJGH_2665
   KEGG R00177

7. S-Adenosyl-L-methionine:DNA (cytosine-5-)-methyltransferase (MNXR59724_i), EC 2.1.1.37
   H(+) + a DNA 5-methylcytosine + S-adenosyl-L-homocysteine <-> DNA-Cytosines + S-adenosyl-L-methionine  (intracellular)
   Genes: SHJGH_7728
   KEGG R04858

8. O-acetyl-L-homoserine:hydrogen sulfide S-(3-amino-3-carboxypropyl)transferase (MNXR30666_i), EC 2.5.1.49, 4.2.99.10, 4.2.99.8
   O-acetyl-L-homoserine zwitterion + hydrogen sulfide <-> homocysteine zwitterion + acetate  (intracellular)
   Genes: SHJGH_1175
   KEGG R01287

9. O3-acetyl-L-serine:hydrogen-sulfide 2-amino-2-carboxyethyltransferase (MNXR30965_i), EC 2.5.1.47, 2.5.1.49, 2.5.1.65, 4.2.99.8
   acetate + L-cysteine zwitterion <-> O-acetyl-L-serine zwitterion + hydrogen sulfide  (intracellular)
   Genes: SHJGH_0438 or SHJGH_1431 or SHJGH_2261 or SHJGH_4149 or SHJGH_5691 or SHJGH_6819 or SHJGH_8142
   KEGG R00897

10. O3-Acetyl-L-serine acetate-lyase (adding hydrogen sulfide) (MNXR1354_i), EC 2.5.1.47, 2.5.1.48
   H(+) + S-sulfo-L-cysteine + acetate <-> trioxidosulfanidosulfate(1-) + O-acetyl-L-serine zwitterion  (intracellular)
   Genes: SHJGH_4149
   KEGG R03132

11. 3-Mercaptopyruvate:cyanide sulfurtransferase (MNXR5885_i), EC 2.8.1.2
   pyruvate + trioxidosulfanidosulfate(1-) <-> 3-mercaptopyruvate + HSO(3)(-)  (intracellular)
   Genes: SHJGH_1173 or SHJGH_4672 or SHJGH_6713
   KEGG R03105

12. 3-Mercaptolactate:NAD+ oxidoreductase (MNXR31849_i), EC 1.1.1.27
   H(+) + NADH(2-) + 3-mercaptopyruvate <-> NAD(+) + 3-Mercaptolactate  (intracellular)
   Genes: SHJGH_p259
   KEGG R03104

13. L-Homoserine:NAD+ oxidoreductase (MNXR3044_i), EC 1.1.1.3
   H(+) + NADH(2-) + L-aspartate 4-semialdehyde <-> L-homoserine zwitterion + NAD(+)  (intracellular)
   Genes: SHJGH_6196
   KEGG R01773

14. L-homoserine:NADP+ oxidoreductase (MNXR3045_i), EC 1.1.1.3
   H(+) + L-aspartate 4-semialdehyde + NADPH <-> L-homoserine zwitterion + NADP(+)  (intracellular)
   Genes: SHJGH_6196
   KEGG R01775

15. Acetyl-CoA:L-homoserine O-acetyltransferase (MNXR3046_i), EC 2.3.1.31
   CoA + O-acetyl-L-homoserine zwitterion <-> acetyl-CoA(4-) + L-homoserine zwitterion  (intracellular)
   Genes: SHJGH_1174
   KEGG R01776

16. L-Aspartate-4-semialdehyde:NADP+ oxidoreductase (phosphorylating) (MNXR832_i), EC 1.2.1.11
   H(+) + 4-phosphonato-L-aspartic acid(2-) + NADPH <-> L-aspartate 4-semialdehyde + NADP(+) + phosphate  (intracellular)
   Genes: SHJGH_3907 or SHJGH_5174
   KEGG R02291

17. O-acetyl-L-homoserine acetate-lyase (L-homocysteine forming) (MNXR14935_i), EC 2.5.1.49
   H(+) + thioredoxin + trioxidosulfanidosulfate(1-) + O-acetyl-L-homoserine zwitterion <-> homocysteine zwitterion + thioredoxin disulfide + acetate + HSO(3)(-)  (intracellular)
   Genes: SHJGH_1175
   KEGG R02026

18. Trimethylaminoacetate:L-homosysteine S-methyltransferase (MNXR949_i), EC 2.1.1.5
   homocysteine zwitterion + betaine <-> N,N-dimethylglycine zwitterion + L-methionine zwitterion  (intracellular)
   Genes: SHJGH_2860 or SHJGH_6968
   KEGG R02821

19. L-methionine methanethiol-lyase (deaminating;2-oxobutanoate-forming) (MNXR3491_i), EC 4.4.1.11
   H2O + L-methionine zwitterion <-> NH4(+) + 2-oxobutanoate + methanethiol  (intracellular)
   Genes: SHJGH_2471
   KEGG R00654

20. L-Cystine L-Cysteine-lyase (deaminating) (MNXR1351_i), EC 4.4.1.1, 4.4.1.8
   H2O + L-cystine zwitterion <-> NH4(+) + pyruvate + 3-disulfanyl-L-alanine zwitterion  (intracellular)
   Genes: SHJGH_8144
   KEGG R02408

21. D-cysteine sulfide-lyase (deaminating; pyruvate-forming) (MNXR33930_i), EC 4.4.1.15
   H2O + D-cysteine zwitterion <-> H(+) + NH4(+) + pyruvate + hydrogen sulfide  (intracellular)
   Genes: SHJGH_7782
   KEGG R01874

22. L-Cysteine hydrogen-sulfide-lyase (deaminating; pyruvate-forming) (MNXR32753_i), EC 4.1.99.1, 4.4.1.1, 4.4.1.8
   H2O + L-cysteine zwitterion <-> H(+) + NH4(+) + pyruvate + hydrogen sulfide  (intracellular)
   Genes: SHJGH_8144
   KEGG R00782

23. 5-Methyltetrahydropteroyltri-L-glutamate:L-homocysteine S-methyltransferase (MNXR7613_i), EC 2.1.1.14
   homocysteine zwitterion + 5-methyltetrahydropteroyltri-L-glutamate(4-) <-> tetrahydropteroyltri-L-glutamate(4-) + L-methionine zwitterion  (intracellular)
   Genes: SHJGH_2860 or SHJGH_6968
   KEGG R04405

24. L-Serine hydro-lyase (MNXR4815_i), EC 4.3.1.17
   2-aminoacrylic acid + H2O <-> L-serine  (intracellular)
   Genes: SHJGH_6318
   KEGG R00590

25. ATP:L-aspartate 4-phosphotransferase (MNXR861_i), EC 2.7.2.4
   ATP + L-aspartate(1-) <-> 4-phosphonato-L-aspartic acid(2-) + ADP  (intracellular)
   Genes: SHJGH_5173
   KEGG R00480

26. 5-Methylthio-5-deoxy-D-ribose-1-phosphate ketol-isomerase (MNXR3650_i), EC 5.3.1.23
   S-methyl-5-thio-alpha-D-ribose 1-phosphate(2-) <-> S-methyl-5-thio-D-ribulose 1-phosphate(2-)  (intracellular)
   Genes: SHJGH_4242
   KEGG R04420

27. S-methyl-5'-thioadenosine:phosphate S-methyl-5-thio-alpha-D-ribosyl-transferase (MNXR3639_i), EC 2.4.2.28
   adenine + S-methyl-5-thio-alpha-D-ribose 1-phosphate(2-) <-> 5'-S-methyl-5'-thioadenosine + phosphate  (intracellular)
   Genes: SHJGH_4420
   KEGG R01402

28. S-adenosylmethioninamine:putrescine 3-aminopropyltransferase (MNXR4892_i), EC 2.5.1.16
   H(+) + spermidine(3+) + 5'-S-methyl-5'-thioadenosine <-> putrescine + S-adenosylmethioninaminium  (intracellular)
   Genes: SHJGH_5145
   KEGG R01920

29. S-adenosylmethioninamine:spermidine 3-aminopropyltransferase (MNXR4895_i), EC 2.5.1.16, 2.5.1.22
   H(+) + 5'-S-methyl-5'-thioadenosine + spermine(4+) <-> spermidine(3+) + S-adenosylmethioninaminium  (intracellular)
   Genes: SHJGH_5145
   KEGG R02869